Fatty Acid Metabolism in Prevotella disiens JCM 6334 ATCC 29426
Subsystem of EMBL GEMs Prevotella disiens JCM 6334 ATCC 29426, a genome-scale metabolic model of Prevotella disiens JCM 6334 ATCC 29426. It holds 3 reactions.
The model file names no subsystems; reactions are grouped by the subsystem or pathway that their identifiers have in BiGG, VMH, KEGG or MetaCyc, so a group may be only a fragment of its pathway.

- ATP + 9 CoA + 7 FAD + 8 H2O + 8 NAD+ + Octadecenoate (n-C18:1) -> 9 Acetyl-CoA + AMP + 7 FADH2 + 8 H+ + 8 NADH + Diphosphate in the cytosol. FAO10, no gene assigned.
- ATP + 8 CoA + 6 FAD + 7 H2O + Hexadecenoate (n-C16:1) + 7 NAD+ -> 8 Acetyl-CoA + AMP + 6 FADH2 + 7 H+ + 7 NADH + Diphosphate in the cytosol. FAO11, no gene assigned.
- H2O + Phosphatidylethanolamine (dioctadecanoyl, n-C18:0) -> 2-Acyl-sn-glycero-3-phosphoethanolamine (n-C18:0) + H+ + Octadecanoate (n-C18:0) in the cytosol. PLIPA1E180 (EC 3.1.1.32), no gene assigned.